Purine catabolism in Streptococcus agalactiae CCUG 49087
Subsystem of AGORA2 Streptococcus agalactiae CCUG 49087, a genome-scale metabolic model of Streptococcus agalactiae CCUG 49087, version 2.01. It holds 14 reactions and 16 genes.

- 5-amino-1-(5-phospho-D-ribosyl)imidazole-4-carboxylate + H+ → 5-amino-1-(5-phospho-D-ribosyl)imidazole + CO2 in the cytosol. 5aizc decarboxylase (EC 4.1.1.21), encoded by (SAG0079_RS116480 and SAG0079_RS116475) or SAG0079_RS116475 or SAG0079_RS116480. MetaNetX MNXR81638.
- 5-Hydroxyisourate + H2O ⇌ 5-Hydroxy-2-oxo-4-ureido-2,5-dihydro-1H-imidazole-5-carboxylate + H+ in the cytosol. 5-Hydroxyisourate amidohydrolase, encoded by WP_000275477.1 or SAG0079_RS111815.
- Adenosine + H2O + H+ → Inosine + Ammonium in the cytosol. Adenosine Deaminase (EC 3.5.4.4), encoded by WP_000189636.1 or SAG0079_RS119010. Rhea 24411; KEGG R01560; MetaNetX MNXR95432.
- Inosine + phosphate ⇌ Hypoxanthine + alpha-D-Ribose 1-phosphate in the cytosol. Purine-Nucleoside Phosphorylase (Inosine) (EC 2.4.2.1, 2.4.2.15), encoded by (SAG0079_RS119340 or SAG0079_RS119350) or (WP_000022110.1 or WP_000173383.1). Rhea 27649; KEGG R01863; MetaNetX MNXR103347.
- Deoxyinosine + phosphate ⇌ 2-Deoxy-D-ribose 1-phosphate + Hypoxanthine in the cytosol. Purine-Nucleoside Phosphorylase (Deoxyinosine) (EC 2.4.2.1, 2.4.2.4), encoded by (SAG0079_RS119350 or SAG0079_RS119340) or (WP_000173383.1 or WP_000022110.1). Rhea 27753; KEGG R02748; MetaNetX MNXR103348.
- 2-deoxyadenosine + phosphate ⇌ 2-Deoxy-D-ribose 1-phosphate + Adenine in the cytosol. Purine-Nucleoside Phosphorylase (Deoxyadenosine) (EC 2.4.2.1), encoded by (SAG0079_RS119350 or SAG0079_RS119340) or (WP_000022110.1 or WP_000173383.1). Rhea 27745; KEGG R02557; MetaNetX MNXR103344.
- Deoxyguanosine + phosphate ⇌ 2-Deoxy-D-ribose 1-phosphate + Guanine in the cytosol. Purine-Nucleoside Phosphorylase (Deoxyguanosine) (EC 2.4.2.1, 2.4.2.4), encoded by (SAG0079_RS119340 or SAG0079_RS119350) or (WP_000022110.1 or WP_000173383.1). Rhea 27741; KEGG R01969; MetaNetX MNXR103346.
- Guanine + H2O + H+ → Ammonium + Xanthine in the cytosol. Guanine Deaminase (EC 3.5.4.3), encoded by SAG0079_RS119010 or WP_000189636.1. Rhea 14668; KEGG R01676; MetaNetX MNXR100464.
- H2O + Xanthine ⇌ 5-Ureido-4-imidazole carboxylate + H+ in the cytosol. Xanthine hydrolysis, encoded by SAG0079_RS114485.
- 5-Phospho-alpha-D-ribose 1-diphosphate + Xanthine → Diphosphate + Xanthosine 5-phosphate in the cytosol. xanthine phosphoribosyltransferase (EC 2.4.2.22, 2.4.2.8), encoded by (SAG0079_RS113610 or hpt) or (WP_000770391.1 or SAG0079_RS112000). KEGG R02142; MetaNetX MNXR105243.
- Guanosine + phosphate ⇌ Guanine + alpha-D-Ribose 1-phosphate in the cytosol. Purine-Nucleoside Phosphorylase (Guanosine) (EC 2.4.2.1, 2.4.2.15), encoded by (SAG0079_RS119340 or SAG0079_RS119350) or (WP_000022110.1 or WP_000173383.1). Rhea 13236; KEGG R02147; MetaNetX MNXR103345.
- Nebularine + phosphate ⇌ Purine + alpha-D-Ribose 1-phosphate in the cytosol. Purine nucleoside:orthophosphate ribosyltransferase, encoded by WP_000022110.1 or WP_000173383.1.
- N-Formimidoylglycine ⇌ 4-Imidazolone + H2O + H+ in the cytosol. N-Formiminoglycine hydroxylase, encoded by SAG0079_RS114485.
- H2O + IMP → Inosine + phosphate in the cytosol. 5-Nucleotidase (IMP) (EC 3.1.3.5, 3.1.3.99), encoded by SAG0079_RS110860. Rhea 27721; KEGG R01126; MetaNetX MNXR102030.

Genes: SAG0079_RS116480, SAG0079_RS116475, WP_000275477.1, SAG0079_RS111815, WP_000189636.1, SAG0079_RS119010, SAG0079_RS114485, SAG0079_RS110860, WP_000022110.1, WP_000173383.1, SAG0079_RS119350, SAG0079_RS119340, SAG0079_RS113610, hpt, WP_000770391.1, SAG0079_RS112000